A KEGG organism pathway
Organism: Mycobacterium avium subsp. avium (Prokaryotes > Bacteria > Actinomycetota > Mycobacterium)
Genes are placed on KEGG's reference pathway by orthology. The organism may not use every step.
Only part of this genome's gene assignments is listed here.

Reactions:
Phosphatidate => CDP-diacylglycerol. CTP + Phosphatidate <=> Diphosphate + CDP-diacylglycerol (R01799, EC 2.7.7.41). Catalysed by phosphatidate cytidylyltransferase: cdsA (MAA44156_02047).
1,2-Diacyl-sn-glycerol => Phosphatidate. ATP + 1,2-Diacyl-sn-glycerol <=> ADP + Phosphatidate (R02240, EC 2.7.1.107). Catalysed by diacylglycerol kinase (ATP): dagK (MAA44156_02229).
sn-Glycerol 3-phosphate <=> Glycerone phosphate. sn-Glycerol 3-phosphate + NAD+ <=> Glycerone phosphate + NADH + H+ (R00842, EC 1.1.1.94). Catalysed by glycerol-3-phosphate dehydrogenase (NAD(P)+): gpsA_1 (MAA44156_00869), gpsA_2 (MAA44156_04019).
sn-Glycerol 3-phosphate <=> Glycerone phosphate. sn-Glycerol 3-phosphate + NADP+ <=> Glycerone phosphate + NADPH + H+ (R00844, EC 1.1.1.94). Catalysed by glycerol-3-phosphate dehydrogenase (NAD(P)+): gpsA_1, gpsA_2.
sn-Glycerol 3-phosphate <=> Glycerone phosphate. sn-Glycerol 3-phosphate + FAD <=> Glycerone phosphate + FADH2 (R00848, EC 1.1.5.3). Catalysed by glycerol-3-phosphate dehydrogenase: glpD_1 (MAA44156_02226), glpD_2 (MAA44156_03723).
sn-Glycerol 3-phosphate => 1-Acyl-sn-glycerol 3-phosphate. sn-Glycerol 3-phosphate + Acyl-CoA <=> 1-Acyl-sn-glycerol 3-phosphate + CoA (R00851, EC 2.3.1.15). Catalysed by glycerol-3-phosphate O-acyltransferase: plsB_2 (MAA44156_02619).
CDP-diacylglycerol => Phosphatidylglycerophosphate. CDP-diacylglycerol + sn-Glycerol 3-phosphate <=> CMP + Phosphatidylglycerophosphate (R01801, EC 2.7.8.5). Catalysed by CDP-diacylglycerol---glycerol-3-phosphate 3-phosphatidyltransferase: pgsA2 (MAA44156_01960).
CDP-diacylglycerol + Phosphatidylglycerol => Cardiolipin. Phosphatidylglycerol + CDP-diacylglycerol <=> Cardiolipin + CMP (R02030, EC 2.7.8.41). Catalysed by cardiolipin synthase (CMP-forming): pgsA (MAA44156_01519).

Name of this pathway: Glycerophospholipid metabolism - Mycobacterium avium subsp. avium
KEGG pathway mavm00564
Class: Metabolism > Lipid metabolism

Modules complete in this genome:
Phosphatidylethanolamine (PE) biosynthesis, PA => PS => PE (M00093)
